KEGGModel (opencobra/cobratoolbox): Fatty Acid Degradation
Organism: an organism or community that the file does not name
28 reactions.
The model file names no subsystems; reactions are grouped by the subsystem or pathway that their identifiers have in BiGG, VMH, KEGG or MetaCyc, so a group may be only a fragment of its pathway.

reaction | equation | compartment | EC | gene rule | PMID
Acetyl-CoA:acetyl-CoA C-acetyltransferase | 2 Acetyl-CoA <=> CoA + Acetoacetyl-CoA | cytosol | - | - | -
(S)-3-Hydroxybutanoyl-CoA:NAD+ oxidoreductase | NAD+ + (S)-3-Hydroxybutanoyl-CoA <=> H+ + NADH + Acetoacetyl-CoA | cytosol | - | - | -
Butanoyl-CoA:oxygen 2-oxidoreductase | FAD + Butanoyl-CoA <=> FADH2 + Crotonoyl-CoA | cytosol | - | - | -
Glutaryl-CoA:(acceptor) 2,3-oxidoreductase (decarboxylating) | FAD + Glutaryl-CoA <=> CO2 + FADH2 + Crotonoyl-CoA | cytosol | - | - | -
(S)-3-Hydroxybutanoyl-CoA hydro-lyase | (S)-3-Hydroxybutanoyl-CoA <=> H2O + Crotonoyl-CoA | cytosol | - | - | -
Palmitoyl-CoA:oxygen 2-oxidoreductase | FAD + Palmitoyl-CoA (n-C16:0CoA) <=> FADH2 + (2E)-Hexadecenoyl-CoA | cytosol | - | - | -
Long-chain-fatty-acid:[acyl-carrier-protein] ligase (AMP-forming) | ATP C10H12N5O13P3 + Higher fatty acid + ACP <=> Diphosphate + AMP C10H12N5O7P + Acyl-[acyl-carrier protein] | cytosol | - | - | -
Palmitoyl-CoA:L-carnitine O-palmitoyltransferase | Palmitoyl-CoA (n-C16:0CoA) + crn <=> CoA + L-Palmitoylcarnitine | cytosol | - | - | -
Rubredoxin:NAD+ oxidoreductase | NAD+ + Reduced rubredoxin <=> H+ + NADH + Oxidized rubredoxin | cytosol | - | - | -
Fatty acid,reduced rubredoxin:oxygen oxidoreductase(omega-hydroxylating) | O2 + Fatty acid + Reduced rubredoxin <=> H2O + omega-Hydroxy fatty acid + Oxidized rubredoxin | cytosol | - | - | -
Reduced rubredoxin:NAD+ oxidoreductase | NADP+ + Reduced rubredoxin <=> H+ + NADPH + Oxidized rubredoxin | cytosol | - | - | -
Alkane,reduced-rubredoxin:oxygen 1-oxidoreductase | O2 + RH + Reduced rubredoxin <=> H2O + 1-Alcohol + Oxidized rubredoxin | cytosol | - | - | -
primary_alcohol:NAD+ oxidoreductase | NAD+ + 1-Alcohol <=> H+ + NADH + RCHO | cytosol | - | - | -
Aldehyde:NAD+ oxidoreductase | H2O + NAD+ + RCHO <=> H+ + NADH + Fatty acid | cytosol | - | - | -
aldehyde:acceptor oxidoreductase | H2O + A + RCHO <=> AH2 + Fatty acid | cytosol | - | - | -
Alkan-1-ol dehydrogenase (acceptor) | A + 1-Alcohol <=> AH2 + RCHO | cytosol | - | - | -
Fatty acid,reduced-flavoprotein:oxygen oxidoreductase(omega-hydroxylating) | O2 + Fatty acid + Reduced flavoprotein <=> H2O + omega-Hydroxy fatty acid + Oxidized flavoprotein | cytosol | - | - | -
Fatty acid,reduced-flaboprotein:oxygen oxidoreductase | O2 + Fatty acid + Reduced flavoprotein <=> H2O + Oxidized flavoprotein + alpha-Hydroxy fatty acid | cytosol | - | - | -
Glutarate:CoA ligase (ADP-forming) | ATP C10H12N5O13P3 + CoA + Glutarate <=> Phosphate + ADP C10H12N5O10P2 + Glutaryl-CoA | cytosol | - | - | -
Hexadecanol:NAD+ oxidoreductase | NAD+ + Hexadecanol <=> H+ + NADH + Hexadecanal C16H32O | cytosol | - | - | -
Palmitaldehyde:NAD+ oxidoreductase | H2O + NAD+ + Hexadecanal C16H32O <=> H+ + NADH + hdca | cytosol | - | - | -
(S)-3-Hydroxybutanoyl-CoA 3-epimerase | (S)-3-Hydroxybutanoyl-CoA <=> (R)-3-Hydroxybutanoyl-CoA | cytosol | - | - | -
Octanoyl-CoA:oxygen 2-oxidoreductase | FAD + Octanoyl-CoA (n-C8:0CoA) <=> FADH2 + (2E)-Octenoyl-CoA | cytosol | - | - | -
Lauroyl-CoA:(acceptor) 2,3-oxidoreductase | FAD + Dodecanoyl-CoA (n-C12:0CoA) <=> FADH2 + Trans-Dodec-2-enoyl-CoA | cytosol | - | - | -
Tetradecanoyl-CoA:(acceptor) 2,3-oxidoreductase | FAD + Tetradecanoyl-CoA (n-C14:0CoA) <=> FADH2 + Trans-Tetradec-2-enoyl-CoA | cytosol | - | - | -
Hexanoyl-CoA:(acceptor) 2,3-oxidoreductase | FAD + Hexanoyl-CoA <=> FADH2 + (2E)-Hexenoyl-CoA | cytosol | - | - | -
Decanoyl-CoA:(acceptor) 2,3-oxidoreductase | FAD + Decanoyl-CoA (n-C10:0CoA) <=> FADH2 + Trans-Dec-2-enoyl-CoA | cytosol | - | - | -
cis,cis-3,6-Dodecadienoyl-CoA delta3-cis-delta2-trans-isomerase | Cis,Cis-3,6-Dodecadienoyl Coenzyme A <=> Trans,Cis-Lauro-2,6-Dienoyl Coenzyme A | cytosol | - | - | -